Pathway: Purine metabolism - Pseudomonas brassicacearum DF41
KEGG pathway pbc00230
Organism: Pseudomonas brassicacearum DF41 (Prokaryotes > Bacteria > other Gammaproteobacteria > Pseudomonas)
The steps and any description are KEGG's general ones. This genome's genes are matched to them by orthology.
Class: Metabolism > Nucleotide metabolism

## De novo purine biosynthesis, PRPP + glutamine => IMP (module M00048, complete in this genome)
(1) 5-Phospho-alpha-D-ribose 1-diphosphate + L-Glutamine => 5-Phosphoribosylamine. 5-Phosphoribosylamine + Diphosphate + L-Glutamate <=> L-Glutamine + 5-Phospho-alpha-D-ribose 1-diphosphate + H2O (R01072, EC 2.4.2.14). Catalysed by amidophosphoribosyltransferase: CD58_10165.
(2) 5-Phosphoribosylamine => 5'-Phosphoribosylglycinamide. ATP + 5-Phosphoribosylamine + Glycine <=> ADP + Orthophosphate + 5'-Phosphoribosylglycinamide (R04144, EC 6.3.4.13). Catalysed by phosphoribosylamine---glycine ligase: CD58_03245.
(3) 5'-Phosphoribosylglycinamide => 5'-Phosphoribosyl-N-formylglycinamide. 10-Formyltetrahydrofolate + 5'-Phosphoribosylglycinamide <=> Tetrahydrofolate + 5'-Phosphoribosyl-N-formylglycinamide (R04325, EC 2.1.2.2). Catalysed by phosphoribosylglycinamide formyltransferase 1: CD58_22470. Alternatively: Formate + ATP + 5'-Phosphoribosylglycinamide <=> ADP + Orthophosphate + 5'-Phosphoribosyl-N-formylglycinamide (R06974, EC 6.3.1.21). Catalysed by phosphoribosylglycinamide formyltransferase 2: purT (CD58_24000).
(4) 5'-Phosphoribosyl-N-formylglycinamide => 2-(Formamido)-N1-(5'-phosphoribosyl)acetamidine. ATP + 5'-Phosphoribosyl-N-formylglycinamide + L-Glutamine + H2O <=> ADP + Orthophosphate + 2-(Formamido)-N1-(5'-phosphoribosyl)acetamidine + L-Glutamate (R04463, EC 6.3.5.3). Catalysed by phosphoribosylformylglycinamidine synthase: CD58_24090.
(5) 2-(Formamido)-N1-(5'-phosphoribosyl)acetamidine => Aminoimidazole ribotide. ATP + 2-(Formamido)-N1-(5'-phosphoribosyl)acetamidine <=> ADP + Orthophosphate + Aminoimidazole ribotide (R04208, EC 6.3.3.1). Catalysed by phosphoribosylformylglycinamidine cyclo-ligase: CD58_22465.
(6) Aminoimidazole ribotide => 5-Carboxyamino-1-(5-phospho-D-ribosyl)imidazole. ATP + Aminoimidazole ribotide + HCO3- <=> ADP + Orthophosphate + 5-Carboxyamino-1-(5-phospho-D-ribosyl)imidazole (R07404, EC 6.3.4.18). Catalysed by 5-(carboxyamino)imidazole ribonucleotide synthase: CD58_29385.
(7) 5-Carboxyamino-1-(5-phospho-D-ribosyl)imidazole <=> 1-(5-Phospho-D-ribosyl)-5-amino-4-imidazolecarboxylate (R07405, EC 5.4.99.18). Catalysed by 5-(carboxyamino)imidazole ribonucleotide mutase: CD58_29390.
(8) 1-(5-Phospho-D-ribosyl)-5-amino-4-imidazolecarboxylate <=> 1-(5'-Phosphoribosyl)-5-amino-4-(N-succinocarboxamide)-imidazole. ATP + 1-(5-Phospho-D-ribosyl)-5-amino-4-imidazolecarboxylate + L-Aspartate <=> ADP + Orthophosphate + 1-(5'-Phosphoribosyl)-5-amino-4-(N-succinocarboxamide)-imidazole (R04591, EC 6.3.2.6). Catalysed by phosphoribosylaminoimidazole-succinocarboxamide synthase: CD58_07580.
(9) 1-(5'-Phosphoribosyl)-5-amino-4-(N-succinocarboxamide)-imidazole <=> 1-(5'-Phosphoribosyl)-5-amino-4-imidazolecarboxamide. 1-(5'-Phosphoribosyl)-5-amino-4-(N-succinocarboxamide)-imidazole <=> Fumarate + 1-(5'-Phosphoribosyl)-5-amino-4-imidazolecarboxamide (R04559, EC 4.3.2.2). Catalysed by adenylosuccinate lyase: CD58_11140.
(10) 1-(5'-Phosphoribosyl)-5-amino-4-imidazolecarboxamide => 1-(5'-Phosphoribosyl)-5-formamido-4-imidazolecarboxamide. 10-Formyltetrahydrofolate + 1-(5'-Phosphoribosyl)-5-amino-4-imidazolecarboxamide <=> Tetrahydrofolate + 1-(5'-Phosphoribosyl)-5-formamido-4-imidazolecarboxamide (R04560, EC 2.1.2.3). Catalysed by phosphoribosylaminoimidazolecarboxamide formyltransferase / IMP cyclohydrolase: purH (CD58_03250).
(11) 1-(5'-Phosphoribosyl)-5-formamido-4-imidazolecarboxamide <=> IMP. IMP + H2O <=> 1-(5'-Phosphoribosyl)-5-formamido-4-imidazolecarboxamide (R01127, EC 3.5.4.10). Catalysed by phosphoribosylaminoimidazolecarboxamide formyltransferase / IMP cyclohydrolase: purH.

## Adenine ribonucleotide degradation, AMP => Urate (module M00958, complete in this genome)
(1) AMP => IMP. Reaction R00181. No gene is listed for this step.
(2) IMP => Inosine. IMP + H2O <=> Inosine + Orthophosphate (R01126, EC 3.1.3.5, 3.1.3.-). Catalysed by 5'-nucleotidase: CD58_08950; 5'/3'-nucleotidase: CD58_06195; GMP/IMP 5'-nucleotidase: CD58_01405.
(3) From the substrate of step 1: AMP => Adenosine. AMP + H2O <=> Adenosine + Orthophosphate (R00183, EC 3.1.3.5). Catalysed by 5'-nucleotidase: CD58_08950; 5'/3'-nucleotidase: CD58_06195.
(4) Adenosine => Inosine. Adenosine + H2O <=> Inosine + Ammonia (R01560, EC 3.5.4.4). Catalysed by purine-nucleoside/S-methyl-5'-thioadenosine phosphorylase / adenosine deaminase: CD58_25350.
(5) Inosine <=> Hypoxanthine. Inosine + Orthophosphate <=> Hypoxanthine + alpha-D-Ribose 1-phosphate (R01863, EC 2.4.2.1). Catalysed by purine-nucleoside/S-methyl-5'-thioadenosine phosphorylase / adenosine deaminase: CD58_25350; purine/pyrimidine-nucleoside phosphorylase: CD58_09210.
(6) Hypoxanthine => Xanthine. Hypoxanthine + NAD+ + H2O <=> Xanthine + NADH + H+ (R01768, EC 1.17.1.4). Catalysed by xanthine dehydrogenase YagR molybdenum-binding subunit: CD58_25650; xanthine dehydrogenase YagS FAD-binding subunit: CD58_25655; xanthine dehydrogenase small subunit: CD58_09435; xanthine dehydrogenase large subunit: CD58_09430; xanthine dehydrogenase YagT iron-sulfur-binding subunit: CD58_25660.
(7) Xanthine => Urate. Xanthine + NAD+ + H2O <=> Urate + NADH + H+ (R02103, EC 1.17.1.4). Catalysed by xanthine dehydrogenase YagR molybdenum-binding subunit: CD58_25650; xanthine dehydrogenase YagS FAD-binding subunit: CD58_25655; xanthine dehydrogenase small subunit: CD58_09435; xanthine dehydrogenase large subunit: CD58_09430; xanthine dehydrogenase YagT iron-sulfur-binding subunit: CD58_25660.

## Guanine ribonucleotide biosynthesis, IMP => GDP,GTP (module M00050, complete in this genome)
(1) IMP => Xanthosine 5'-phosphate. IMP + NAD+ + H2O <=> Xanthosine 5'-phosphate + NADH + H+ (R01130, EC 1.1.1.205). Catalysed by IMP dehydrogenase: CD58_05540.
(2) Xanthosine 5'-phosphate => GMP. ATP + Xanthosine 5'-phosphate + Ammonia <=> AMP + Diphosphate + GMP (R01230, EC 6.3.5.2). Catalysed by GMP synthase (glutamine-hydrolysing): guaA (CD58_05545). Alternatively: ATP + Xanthosine 5'-phosphate + L-Glutamine + H2O <=> AMP + Diphosphate + GMP + L-Glutamate (R01231, EC 6.3.5.2). Catalysed by GMP synthase (glutamine-hydrolysing): guaA.
(3) GMP <=> GDP. ATP + GMP <=> ADP + GDP (R00332, EC 2.7.4.8). Catalysed by guanylate kinase: CD58_28925.
(4) GDP <=> GTP. ATP + GDP <=> ADP + GTP (R00330, EC 2.7.4.6). Catalysed by nucleoside-diphosphate kinase: CD58_05450.

## Adenine ribonucleotide biosynthesis, IMP => ADP,ATP (module M00049, complete in this genome)
(1) IMP => N6-(1,2-Dicarboxyethyl)-AMP. GTP + IMP + L-Aspartate <=> GDP + Orthophosphate + N6-(1,2-Dicarboxyethyl)-AMP (R01135, EC 6.3.4.4). Catalysed by adenylosuccinate synthase: CD58_02840.
(2) N6-(1,2-Dicarboxyethyl)-AMP => AMP. N6-(1,2-Dicarboxyethyl)-AMP <=> Fumarate + AMP (R01083, EC 4.3.2.2). Catalysed by adenylosuccinate lyase: CD58_11140.
(3) AMP <=> ADP. ATP + AMP <=> 2 ADP (R00127, EC 2.7.4.3). Catalysed by adenylate kinase: CD58_05895.
(4) ADP <=> ATP. ATP + NDP <=> ADP + Nucleoside triphosphate (R00331, EC 2.7.4.6). Catalysed by nucleoside-diphosphate kinase: CD58_05450.

## Deoxyribonucleotide biosynthesis, ADP/GDP/CDP/UDP => dATP/dGTP/dCTP/dUTP (module M00053, complete in this genome)
(1) ADP => dADP. dADP + Thioredoxin disulfide + H2O <=> Thioredoxin + ADP (R02017, EC 1.17.4.1). Catalysed by ribonucleoside-diphosphate reductase alpha chain: CD58_22655; ribonucleoside-diphosphate reductase beta chain: CD58_22875.
(2) dADP <=> dATP. ATP + dADP <=> ADP + dATP (R01137, EC 2.7.4.6). Catalysed by nucleoside-diphosphate kinase: CD58_05450.
(3) New starting compound: GDP => dGDP. dGDP + Thioredoxin disulfide + H2O <=> GDP + Thioredoxin (R02019, EC 1.17.4.1). Catalysed by ribonucleoside-diphosphate reductase alpha chain: CD58_22655; ribonucleoside-diphosphate reductase beta chain: CD58_22875.
(4) dGDP <=> dGTP. ATP + dGDP <=> ADP + dGTP (R01857, EC 2.7.4.6). Catalysed by nucleoside-diphosphate kinase: CD58_05450.
(5) New starting compound: CDP => dCDP. dCDP + Thioredoxin disulfide + H2O <=> Thioredoxin + CDP (R02024, EC 1.17.4.1). Catalysed by ribonucleoside-diphosphate reductase alpha chain: CD58_22655; ribonucleoside-diphosphate reductase beta chain: CD58_22875.
(6) dCDP => dCTP. ATP + dCDP <=> ADP + dCTP (R02326, EC 2.7.4.6). Catalysed by nucleoside-diphosphate kinase: CD58_05450.
(7) New starting compound: UDP => dUDP. dUDP + Thioredoxin disulfide + H2O <=> Thioredoxin + UDP (R02018, EC 1.17.4.1). Catalysed by ribonucleoside-diphosphate reductase alpha chain: CD58_22655; ribonucleoside-diphosphate reductase beta chain: CD58_22875.
(8) dUDP => dUTP. ATP + dUDP <=> ADP + dUTP (R02331, EC 2.7.4.6). Catalysed by nucleoside-diphosphate kinase: CD58_05450.

## Guanine ribonucleotide degradation, GMP => Urate (module M00959, complete in this genome)
(1) GMP => Guanosine. GMP + H2O <=> Guanosine + Orthophosphate (R01227, EC 3.1.3.5, 3.1.3.-). Catalysed by 5'-nucleotidase: CD58_08950; 5'/3'-nucleotidase: CD58_06195; GMP/IMP 5'-nucleotidase: CD58_01405.
(2) Guanosine <=> Guanine. Guanosine + Orthophosphate <=> Guanine + alpha-D-Ribose 1-phosphate (R02147, EC 2.4.2.1). Catalysed by purine-nucleoside/S-methyl-5'-thioadenosine phosphorylase / adenosine deaminase: CD58_25350; purine/pyrimidine-nucleoside phosphorylase: CD58_09210.
(3) Guanine => Xanthine. Guanine + H2O <=> Xanthine + Ammonia (R01676, EC 3.5.4.3). Catalysed by guanine deaminase: CD58_09420.
(4) Xanthine => Urate. Reaction R02103 (CD58_25650, CD58_25655, CD58_09435, CD58_09430, CD58_25660), as in step 7 of module M00958.

## Purine degradation, xanthine => urea (module M00546, partly present)
(1) Xanthine => Urate. Reaction R02103 (CD58_25650, CD58_25655, CD58_09435, CD58_09430, CD58_25660), as in step 7 of module M00958.
(2) Urate => 5-Hydroxyisourate. Reaction R02106 or R09514. No gene is listed for this step.
(3) 5-Hydroxyisourate => 5-Hydroxy-2-oxo-4-ureido-2,5-dihydro-1H-imidazole-5-carboxylate. 5-Hydroxyisourate + H2O <=> 5-Hydroxy-2-oxo-4-ureido-2,5-dihydro-1H-imidazole-5-carboxylate (R06601, EC 3.5.2.17). Catalysed by 5-hydroxyisourate hydrolase: CD58_22085.
(4) 5-Hydroxy-2-oxo-4-ureido-2,5-dihydro-1H-imidazole-5-carboxylate => (S)-Allantoin. 5-Hydroxy-2-oxo-4-ureido-2,5-dihydro-1H-imidazole-5-carboxylate <=> (S)-Allantoin + CO2 (R06604, EC 4.1.1.97). Catalysed by 2-oxo-4-hydroxy-4-carboxy-5-ureidoimidazoline decarboxylase: CD58_22095.
(5) (S)-Allantoin <=> Allantoate. (S)-Allantoin + H2O <=> Allantoate (R02425, EC 3.5.2.5). Catalysed by allantoinase: CD58_22090.
(6) Allantoate <=> Urea. Allantoate + H2O <=> (S)-Ureidoglycolate + Urea (R02422, EC 3.5.3.4). Catalysed by allantoicase: CD58_22100.

## Further reactions
D-Ribose 5-phosphate => 5-Phospho-alpha-D-ribose 1-diphosphate. ATP + D-Ribose 5-phosphate <=> AMP + 5-Phospho-alpha-D-ribose 1-diphosphate (R01049, EC 2.7.6.1). Catalysed by ribose-phosphate pyrophosphokinase: CD58_24855.
1-(5'-Phosphoribosyl)-5-amino-4-imidazolecarboxamide <=> 5-Amino-4-imidazolecarboxyamide. 1-(5'-Phosphoribosyl)-5-amino-4-imidazolecarboxamide + Diphosphate <=> 5-Amino-4-imidazolecarboxyamide + 5-Phospho-alpha-D-ribose 1-diphosphate (R04378, EC 2.4.2.7). Catalysed by adenine phosphoribosyltransferase: CD58_09505.
AMP => Adenine. AMP + H2O <=> Adenine + D-Ribose 5-phosphate (R00182, EC 3.2.2.4). Catalysed by AMP nucleosidase: CD58_25840; pyrimidine/purine-5'-nucleotide nucleosidase: CD58_11855.
Adenine => Hypoxanthine. Adenine + H2O <=> Hypoxanthine + Ammonia (R01244, EC 3.5.4.2). Catalysed by adenine deaminase: CD58_03450.
Hypoxanthine => IMP. IMP + Diphosphate <=> Hypoxanthine + 5-Phospho-alpha-D-ribose 1-diphosphate (R01132, EC 2.4.2.8). Catalysed by hypoxanthine phosphoribosyltransferase: CD58_24750.
dAMP <=> dADP. ATP + dAMP <=> ADP + dADP (R01547, EC 2.7.4.3). Catalysed by adenylate kinase: CD58_05895.
dAMP <=> Deoxyadenosine. dAMP + H2O <=> Deoxyadenosine + Orthophosphate (R02088, EC 3.1.3.5). Catalysed by 5'-nucleotidase: CD58_08950; 5'/3'-nucleotidase: CD58_06195.
AMP <=> Adenine. AMP + Diphosphate <=> Adenine + 5-Phospho-alpha-D-ribose 1-diphosphate (R00190, EC 2.4.2.7). Catalysed by adenine phosphoribosyltransferase: CD58_09505.
Adenosine <=> Adenine. Adenosine + Orthophosphate <=> Adenine + alpha-D-Ribose 1-phosphate (R01561, EC 2.4.2.1). Catalysed by purine-nucleoside/S-methyl-5'-thioadenosine phosphorylase / adenosine deaminase: CD58_25350; purine/pyrimidine-nucleoside phosphorylase: CD58_09210.
Xanthine => Xanthosine 5'-phosphate. Xanthosine 5'-phosphate + Diphosphate <=> Xanthine + 5-Phospho-alpha-D-ribose 1-diphosphate (R02142, EC 2.4.2.22, 2.4.2.8). Catalysed by hypoxanthine phosphoribosyltransferase: CD58_24750; xanthine phosphoribosyltransferase: CD58_28775.
Xanthosine 5'-phosphate => Xanthosine. Xanthosine 5'-phosphate + H2O <=> Xanthosine + Orthophosphate (R02719, EC 3.1.3.5). Catalysed by 5'-nucleotidase: CD58_08950; 5'/3'-nucleotidase: CD58_06195.
Xanthosine <=> Xanthine. Xanthosine + Orthophosphate <=> Xanthine + alpha-D-Ribose 1-phosphate (R02297, EC 2.4.2.1). Catalysed by purine/pyrimidine-nucleoside phosphorylase: CD58_09210.
(S)-Allantoin <=> (R)(-)-Allantoin (R03925, EC 5.1.99.3). Catalysed by allantoin racemase: CD58_20940.
(S)-Ureidoglycolate <=> Urea + Glyoxylate. (S)-Ureidoglycolate <=> Glyoxylate + Urea (R00776, EC 4.3.2.3). Catalysed by ureidoglycolate lyase: CD58_22105; ureidoglycolate lyase: CD58_17390.
Urea => HCO3- + Ammonia. Urea + 2 H2O <=> HCO3- + 2 Ammonia (R13420, EC 3.5.1.5). Catalysed by urease subunit alpha: ureC (CD58_03100); urease subunit beta: ureB (CD58_03105); urease subunit gamma: ureA (CD58_03120).
Carbamoyl phosphate => HCO3- + Ammonia. ATP + Ammonia + HCO3- <=> ADP + Carbamoyl phosphate + H2O (R00150, EC 2.7.2.2). Catalysed by carbamate kinase: CD58_06760.
P1,P4-Bis(5'-adenosyl)tetraphosphate => ADP. P1,P4-Bis(5'-adenosyl)tetraphosphate + H2O <=> 2 ADP (R00125, EC 3.6.1.41). Catalysed by bis(5'-nucleosyl)-tetraphosphatase (symmetrical): CD58_26995.
ATP => AMP. ATP + H2O <=> AMP + Diphosphate (R00087, EC 3.6.1.9). Catalysed by nucleoside triphosphate diphosphatase: CD58_22490.
ATP => 3',5'-Cyclic AMP. ATP <=> 3',5'-Cyclic AMP + Diphosphate (R00089, EC 4.6.1.1). Catalysed by adenylate cyclase, class 1: CD58_28640.
3',5'-Cyclic AMP => AMP. 3',5'-Cyclic AMP + H2O <=> AMP (R00191, EC 3.1.4.53). Catalysed by 3',5'-cyclic-AMP phosphodiesterase: CD58_14905.
ATP => dATP. ATP + Formate <=> dATP + CO2 + H2O (R11634, EC 1.1.98.6). Catalysed by ribonucleoside-triphosphate reductase (formate): CD58_13200.
Guanine => GMP. GMP + Diphosphate <=> Guanine + 5-Phospho-alpha-D-ribose 1-diphosphate (R01229, EC 2.4.2.22, 2.4.2.8). Catalysed by hypoxanthine phosphoribosyltransferase: CD58_24750; xanthine phosphoribosyltransferase: CD58_28775.
dGTP => dGMP. dGTP + H2O <=> dGMP + Diphosphate (R01855, EC 3.6.1.-). Catalysed by XTP/dITP diphosphohydrolase: CD58_27975.
dGMP <=> Deoxyguanosine. dGMP + H2O <=> Deoxyguanosine + Orthophosphate (R01968, EC 3.1.3.5). Catalysed by 5'-nucleotidase: CD58_08950; 5'/3'-nucleotidase: CD58_06195.
dGMP <=> dGDP. ATP + dGMP <=> ADP + dGDP (R02090, EC 2.7.4.8). Catalysed by guanylate kinase: CD58_28925.
N6-Succino-2-amino-2'-deoxyadenylate => dZMP. N6-Succino-2-amino-2'-deoxyadenylate <=> dZMP + Fumarate (R12851, EC 4.3.2.2). Catalysed by adenylosuccinate lyase: CD58_11140.
dZMP => dZDP. dZMP + ATP <=> dZDP + ADP (R12852, EC 2.7.4.8). Catalysed by guanylate kinase: CD58_28925.
dZDP => dZTP. dZDP + ATP <=> dZTP + ADP (R12853, EC 2.7.4.6). Catalysed by nucleoside-diphosphate kinase: CD58_05450.
dGTP => Deoxyguanosine. dGTP + H2O <=> Deoxyguanosine + Triphosphate (R01856, EC 3.1.5.1). Catalysed by dGTPase: CD58_09105.
GTP => GMP. GTP + H2O <=> GMP + Diphosphate (R00426, EC 3.6.1.9). Catalysed by nucleoside triphosphate diphosphatase: CD58_22490.
GTP => Guanosine 3'-diphosphate 5'-triphosphate. ATP + GTP <=> AMP + Guanosine 3'-diphosphate 5'-triphosphate (R00429, EC 2.7.6.5). Catalysed by GTP pyrophosphokinase: relA (CD58_22495); GTP diphosphokinase / guanosine-3',5'-bis(diphosphate) 3'-diphosphatase: CD58_28935.
Guanosine 3'-diphosphate 5'-triphosphate <=> Guanosine 3',5'-bis(diphosphate). Guanosine 3'-diphosphate 5'-triphosphate + H2O <=> Guanosine 3',5'-bis(diphosphate) + Orthophosphate (R03409, EC 3.6.1.11, 3.6.1.40). Catalysed by exopolyphosphatase / guanosine-5'-triphosphate,3'-diphosphate pyrophosphatase: CD58_28495.
Guanosine 3',5'-bis(diphosphate) <=> GDP. Guanosine 3',5'-bis(diphosphate) + H2O <=> GDP + Diphosphate (R00336, EC 3.1.7.2). Catalysed by GTP diphosphokinase / guanosine-3',5'-bis(diphosphate) 3'-diphosphatase: CD58_28935.
GTP => 3',5'-Cyclic GMP. GTP <=> 3',5'-Cyclic GMP + Diphosphate (R00434, EC 4.6.1.1). Catalysed by adenylate cyclase, class 1: CD58_28640.
GTP => dGTP. GTP + Formate <=> dGTP + CO2 + H2O (R11633, EC 1.1.98.6). Catalysed by ribonucleoside-triphosphate reductase (formate): CD58_13200.
IDP <=> ITP. ATP + IDP <=> ADP + ITP (R00722, EC 2.7.4.6). Catalysed by nucleoside-diphosphate kinase: CD58_05450.
ITP => IMP. ITP + H2O <=> IMP + Diphosphate (R00720, EC 3.6.1.66). Catalysed by XTP/dITP diphosphohydrolase: CD58_27975; nucleoside triphosphate diphosphatase: CD58_22490.
ADP-ribose => D-Ribose 5-phosphate. ADP-ribose + H2O <=> AMP + D-Ribose 5-phosphate (R01054, EC 3.6.1.13, 3.6.1.-). Catalysed by ADP-ribose diphosphatase: CD58_02680; ADP compounds hydrolase: CD58_01410.
alpha-D-Ribose 1-phosphate <=> D-Ribose 5-phosphate (R01057, EC 5.4.2.2). Catalysed by phosphoglucomutase: CD58_15160; phosphomannomutase / phosphoglucomutase: CD58_28890.
XTP => Xanthosine 5'-phosphate. XTP + H2O <=> Xanthosine 5'-phosphate + Diphosphate (R02720, EC 3.6.1.66). Catalysed by XTP/dITP diphosphohydrolase: CD58_27975.
dIDP <=> dITP. ATP + dIDP <=> ADP + dITP (R03530, EC 2.7.4.6). Catalysed by nucleoside-diphosphate kinase: CD58_05450.
dITP => 2'-Deoxyinosine 5'-phosphate. dITP + H2O <=> 2'-Deoxyinosine 5'-phosphate + Diphosphate (R03531, EC 3.6.1.66). Catalysed by XTP/dITP diphosphohydrolase: CD58_27975.
3'-AMP => Adenosine. 3'-AMP + H2O <=> Adenosine + Orthophosphate (R01562, EC 3.1.3.6). Catalysed by 5'/3'-nucleotidase: CD58_06195.
Guanosine 3'-phosphate => Guanosine. Guanosine 3'-phosphate + H2O <=> Guanosine + Orthophosphate (R02148, EC 3.1.3.6). Catalysed by 5'/3'-nucleotidase: CD58_06195.
Sulfate => Adenylyl sulfate. ATP + Sulfate <=> Diphosphate + Adenylyl sulfate (R00529, EC 2.7.7.4). Catalysed by bifunctional enzyme CysN/CysC: CD58_04710; sulfate adenylyltransferase subunit 2: CD58_04705.
Adenylyl sulfate => 3'-Phosphoadenylyl sulfate. ATP + Adenylyl sulfate <=> ADP + 3'-Phosphoadenylyl sulfate (R00509, EC 2.7.1.25). Catalysed by adenylylsulfate kinase: CD58_02600; bifunctional enzyme CysN/CysC: CD58_04710.

## Modules complete in this genome
De novo purine biosynthesis, PRPP + glutamine => IMP (M00048)
Adenine ribonucleotide biosynthesis, IMP => ADP,ATP (M00049)
Guanine ribonucleotide biosynthesis, IMP => GDP,GTP (M00050)
Deoxyribonucleotide biosynthesis, ADP/GDP/CDP/UDP => dATP/dGTP/dCTP/dUTP (M00053)
PRPP biosynthesis, ribose-5P => PRPP (M00005)
Guanine ribonucleotide degradation, GMP => Urate (M00959)
Adenine ribonucleotide degradation, AMP => Urate (M00958)
